AGORA2 Enterococcus faecalis ERV103: Purine synthesis
Organism: Enterococcus faecalis ERV103
11 reactions and 13 genes.

1. adenylsuccinate lyase (ADSL1r), EC 4.3.2.2
   N6-(1,2-Dicarboxyethyl)-AMP <-> AMP + Fumarate  (cytosol)
   Genes: (HMPREF1328_RS05010 or WP_002359782.1) or (HMPREF1328_RS05010 or WP_002359782.1)

2. adenylosuccinate lyase (ADSL2r), EC 4.3.2.2
   (S)-2-[5-Amino-1-(5-phospho-D-ribosyl)imidazole-4-carboxamido]succinate <-> 5-Amino-1-(5-Phospho-D-ribosyl)imidazole-4-carboxamide + Fumarate  (cytosol)
   Genes: (HMPREF1328_RS05010 or WP_002359782.1) or (WP_002359782.1 or HMPREF1328_RS05010)

3. Phosphoribosylaminoimidazolecarboxamide Formyltransferase (AICART), EC 2.1.2.3
   10-Formyltetrahydrofolate + 5-Amino-1-(5-Phospho-D-ribosyl)imidazole-4-carboxamide <-> 5-Formamido-1-(5-phospho-D-ribosyl)imidazole-4-carboxamide + 5,6,7,8-Tetrahydrofolate  (cytosol)
   Genes: 1134785.3.525_12.peg

4. IMP Cyclohydrolase (IMPC), EC 2.1.2.3, 3.5.4.10
   H2O + IMP <-> 5-Formamido-1-(5-phospho-D-ribosyl)imidazole-4-carboxamide  (cytosol)
   Genes: 1134785.3.525_12.peg

5. Glutamine Phosphoribosyldiphosphate Amidotransferase (GLUPRT), EC 2.4.2.14
   L-glutamine + H2O + 5-Phospho-alpha-D-ribose 1-diphosphate -> L-glutamate + Diphosphate + 5-Phospho-beta-D-ribosylamine  (cytosol)
   Genes: 1134785.3.522.peg

6. phosphoribosylglycinamide synthetase (PRAGS), EC 6.3.4.13
   ATP + Glycine + 5-Phospho-beta-D-ribosylamine -> ADP + N1-(5-Phospho-D-ribosyl)glycinamide + H+ + phosphate  (cytosol)
   Genes: 1134785.3.526.peg

7. phosphoribosylglycinamide formyltransferase, irreversible (GARFTi), EC 2.1.2.2
   10-Formyltetrahydrofolate + N1-(5-Phospho-D-ribosyl)glycinamide -> N2-Formyl-N1-(5-phospho-D-ribosyl)glycinamide + H+ + 5,6,7,8-Tetrahydrofolate  (cytosol)
   Genes: 1134785.3.524_3.peg

8. Phosphoribosylformylglycinamidine Synthase (PRFGS), EC 6.3.5.3
   ATP + N2-Formyl-N1-(5-phospho-D-ribosyl)glycinamide + L-glutamine + H2O -> ADP + 2-(Formamido)-N1-(5-phospho-D-ribosyl)acetamidine + L-glutamate + H+ + phosphate  (cytosol)
   Genes: 1134785.3.519_7.peg or 1134785.3.520_6.peg or 1134785.3.521_5.peg

9. phosphoribosylaminoimidazole synthase (PRAIS), EC 6.3.3.1
   ATP + 2-(Formamido)-N1-(5-phospho-D-ribosyl)acetamidine -> ADP + 5-amino-1-(5-phospho-D-ribosyl)imidazole + 2 H+ + phosphate  (cytosol)
   Genes: 1134785.3.523_8.peg

10. Phosphoribosylaminoimidazole carboxylase (AIRC4), EC 4.1.1.21
   5-amino-1-(5-phospho-D-ribosyl)imidazole + ATP + Bicarbonate -> 5-amino-1-(5-phospho-D-ribosyl)imidazole-4-carboxylate + ADP + H+ + phosphate  (cytosol)
   Genes: 1134785.3.266_15.peg or 1134785.3.517_9.peg

11. phosphoribosylaminoimidazolesuccinocarboxamide synthase (PRASCSi), EC 6.3.2.6
   5-amino-1-(5-phospho-D-ribosyl)imidazole-4-carboxylate + L-aspartate + ATP -> (S)-2-[5-Amino-1-(5-phospho-D-ribosyl)imidazole-4-carboxamido]succinate + ADP + H+ + phosphate  (cytosol)
   Genes: 1134785.3.518_10.peg